Lactobacillus farraginis DSM 18382 = JCM 14108 (Tjmoutinho/Lactobacillus): Cysteine and methionine metabolism
Organism: Lentilactobacillus farraginis DSM 18382 = JCM 14108
16 reactions and 18 genes.
The model file names no subsystems; reactions are grouped by the subsystem or pathway that their identifiers have in BiGG, VMH, KEGG or MetaCyc, so a group may be only a fragment of its pathway.

- Acetyl-CoA + L-Serine -> CoA + O-Acetyl-L-serine in the cytosol. acetyl-CoA:L-serine O-acetyltransferase (EC 2.3.1.30), encoded by 1423743_._5_._peg_._2950.
- H2O + 5-Methylthioadenosine <-> Adenine + 5-Methylthio-D-ribose in the cytosol. Methylthioadenosine methylthioribohydrolase (EC 3.2.2.16, 3.2.2.9), encoded by 1423743_._5_._peg_._1896 and 1423743_._5_._peg_._1896.
- H2O + S-Adenosyl-homocysteine <-> Adenine + S-Ribosylhomocysteine in the cytosol. S-Adenosyl-L-homocysteine homocysteinylribohydrolase (EC 3.2.2.9), encoded by 1423743_._5_._peg_._1896 and 1423743_._5_._peg_._1896.
- H2O + L-Cysteine -> NH3 + Pyruvate + H+ + H2S in the cytosol. L-Cysteine hydrogen-sulfide-lyase (deaminating; pyruvate-forming) (EC 4.1.99.1, 4.4.1.1, 4.4.1.28), encoded by 1423743_._5_._peg_._2031 or 1423743_._5_._peg_._2951.
- H2S + O-Succinyl-L-homoserine -> Succinate + Homocysteine in the cytosol. O4-succinyl-L-homoserine:hydrogen sulfide S-(3-amino-3-carboxypropyl)transferase (EC 2.5.1.-, 2.5.1.48), encoded by 1423743_._5_._peg_._1065 or 1423743_._5_._peg_._2037.
- S-Adenosyl-L-methionine + Homocysteine <-> S-Adenosyl-homocysteine + L-Methionine + H+ in the cytosol. S-Adenosyl-L-methionine:L-homocysteine S-methyltransferase (EC 2.1.1.10), encoded by 1423743_._5_._peg_._2712.
- Homocysteine + 5-Methyltetrahydropteroyltri-L-glutamate <-> L-Methionine + Tetrahydropteroyltri-L-glutamate in the cytosol. 5-Methyltetrahydropteroyltri-L-glutamate:L-homocysteine S-methyltransferase (EC 2.1.1.14), encoded by 1423743_._5_._peg_._2935.
- H2O + ATP + L-Methionine -> Phosphate + PPi + S-Adenosyl-L-methionine + H+ in the cytosol. ATP:L-methionine S-adenosyltransferase (EC 2.5.1.6), encoded by 1423743_._5_._peg_._2405.
- L-Glutamate + 4-methylthio 2-oxobutyrate <-> 2-Oxoglutarate + L-Methionine in the cytosol. 2-keto-4-methylthiobutyrate transamination (EC 2.6.1.5, 2.6.1.57), encoded by 1423743_._5_._peg_._2097.
- H2S + O-Acetyl-L-homoserine -> Acetate + Homocysteine in the cytosol. O-acetyl-L-homoserine:hydrogen sulfide S-(3-amino-3-carboxypropyl)transferase (EC 2.5.1.49, 4.2.99.10), encoded by 1423743_._5_._peg_._1065 or 1423743_._5_._peg_._2037.
- L-Cysteine + O-Acetyl-L-homoserine <-> Acetate + H+ + Cystathionine in the cytosol. O-Acetyl-L-homoserine succinate-lyase (adding cysteine) (EC 2.5.1.48), encoded by 1423743_._5_._peg_._1357 or 1423743_._5_._peg_._730.
- Acetyl-CoA + L-Homoserine -> CoA + O-Acetyl-L-homoserine in the cytosol. Acetyl-CoA:L-homoserine O-acetyltransferase (EC 2.3.1.31), encoded by 1423743_._5_._peg_._1063.
- H2S2O3 + O-Acetyl-L-homoserine + trdrd -> Acetate + H+ + Sulfite + Homocysteine + trdox in the cytosol. O-acetyl-L-homoserine acetate-lyase (L-homocysteine forming), encoded by 1423743_._5_._peg_._1065 or 1423743_._5_._peg_._2037.
- NAD + 3-Mercaptolactate <-> NADH + H+ + Mercaptopyruvate in the cytosol. 3-Mercaptolactate:NAD+ oxidoreductase (EC 1.1.1.27), encoded by 1423743_._5_._peg_._2445 or 1423743_._5_._peg_._2575 or 1423743_._5_._peg_._574 or 1423743_._5_._peg_._92.
- Succinyl-CoA + L-Homoserine -> CoA + O-Succinyl-L-homoserine in the cytosol. Succinyl-CoA:L-homoserine O-succinyltransferase (EC 2.3.1.46), encoded by 1423743_._5_._peg_._1066.
- H2O + O-Succinyl-L-homoserine -> NH3 + Succinate + H+ + 2-Oxobutyrate in the cytosol. O-Succinyl-L-homoserine succinate-lyase (deaminating; 2-oxobutanoate-forming) (EC 2.5.1.48, 4.3.1.-), encoded by 1423743_._5_._peg_._1357 or 1423743_._5_._peg_._730.